One subsystem of iCN718 strain model 470.2671, a genome-scale metabolic model of Acinetobacter baumannii strain 470.2671: 17 reactions and 30 genes.

1. Aldose 1-epimerase (glucose)
   D-Glucose (glc__bD_c) <-> D-Glucose (glc__D_c)  (cytosol)
   Genes: ABAYE2829

2. Phosphoglucomutase, EC 5.4.2.2, 5.4.2.5, 5.4.2.8
   D-Glucose 1-phosphate <-> D-Glucose 6-phosphate  (cytosol)
   Genes: ABAYE2928 or ABAYE3800

3. Glucose 6 phosphate isomerase, EC 5.1.3.15, 5.3.1.9
   D-Glucose 6-phosphate <-> Beta D glucose 6 phosphate C6H11O9P  (cytosol)
   Genes: ABAYE3801

4. Glucose 6 phosphate isomerase, EC 5.3.1.9
   Beta D glucose 6 phosphate C6H11O9P <-> D-Fructose 6-phosphate  (cytosol)
   Genes: ABAYE3801

5. Glucose-6-phosphate isomerase, EC 5.3.1.9
   D-Glucose 6-phosphate <-> D-Fructose 6-phosphate  (cytosol)
   Genes: ABAYE3801

6. Fructose-bisphosphatase, EC 3.1.3.11
   D-Fructose 1,6-bisphosphate + H2O -> D-Fructose 6-phosphate + Phosphate  (cytosol)
   Genes: ABAYE0899

7. Fructose-bisphosphate aldolase, EC 4.1.2.13
   D-Fructose 1,6-bisphosphate <-> Dihydroxyacetone phosphate + Glyceraldehyde 3-phosphate  (cytosol)
   Genes: ABAYE2088

8. Triose-phosphate isomerase, EC 5.3.1.1
   Dihydroxyacetone phosphate <-> Glyceraldehyde 3-phosphate  (cytosol)
   Genes: ABAYE3443

9. Glyceraldehyde-3-phosphate dehydrogenase, EC 1.2.1.12, 1.2.1.59
   Glyceraldehyde 3-phosphate + NAD+ + Phosphate <-> 3-Phospho-D-glyceroyl phosphate + H+ + NADH  (cytosol)
   Genes: ABAYE0958

10. Phosphoglycerate kinase, EC 2.7.2.3
   3-Phospho-D-glycerate + ATP C10H12N5O13P3 <-> 3-Phospho-D-glyceroyl phosphate + ADP C10H12N5O10P2  (cytosol)
   Genes: ABAYE2090

11. Phosphoglycerate mutase, EC 5.4.2.1, 5.4.2.11, 5.4.2.12
   D-Glycerate 2-phosphate <-> 3-Phospho-D-glycerate  (cytosol)
   Genes: ABAYE3537

12. Enolase, EC 4.2.1.11
   D-Glycerate 2-phosphate <-> H2O + Phosphoenolpyruvate  (cytosol)
   Genes: ABAYE1669

13. Alcohol dehydrogenase (ethanol), EC 1.1.1.1, 1.1.1.71
   Ethanol + NAD+ <-> Acetaldehyde + H+ + NADH  (cytosol)
   Genes: ABAYE0763 or ABAYE1463 or ABAYE1522 or ABAYE1861 or p2ABAYE0004 or p3ABAYE0020 or p3ABAYE0024

14. Aldehyde dehydrogenase (acetaldehyde, NAD), EC 1.2.1.3, 1.2.1.5
   Acetaldehyde + H2O + NAD+ -> Acetate + 2 H+ + NADH  (cytosol)
   Genes: ABAYE1028 or ABAYE1460 or ABAYE2333 or ABAYE2837

15. Acetyl-CoA synthetase, EC 6.2.1.1
   Acetate + ATP C10H12N5O13P3 + CoA <-> Acetyl-CoA + AMP C10H12N5O7P + Diphosphate  (cytosol)
   Genes: ABAYE0179 or ABAYE1413 or ABAYE3766

16. Pyruvate dehydrogenase (dihydrolipoamide) reversible, EC 2.3.1.12, 2.3.1.168
   S-Acetyldihydrolipoamide + CoA <-> Acetyl-CoA + Dihydrolipoamide C8H17NOS2  (cytosol)
   Genes: ABAYE0158 or ABAYE1946

17. Pyruvate dehydrogenase (dihydrolipoamide dehydrogenase) reversible, EC 1.8.1, 1.8.1.4
   Dihydrolipoamide C8H17NOS2 + NAD+ -> H+ + Lipoamide C8H15NOS2 + NADH  (cytosol)
   Genes: ABAYE0505 or ABAYE0782 or ABAYE1945

Genes: ABAYE2829, ABAYE3801, ABAYE2928, ABAYE3800, ABAYE0899, ABAYE2088, ABAYE3443, ABAYE0958, ABAYE2090, ABAYE3537, ABAYE1669, ABAYE0179, ABAYE1413, ABAYE3766, ABAYE1028, ABAYE1460, ABAYE2333, ABAYE2837, ABAYE0763, ABAYE1463, ABAYE1522, ABAYE1861, p2ABAYE0004, p3ABAYE0020, p3ABAYE0024, ABAYE0158, ABAYE1946, ABAYE0505, ABAYE0782, ABAYE1945

Subsystem: Glycolysis/ Gluconeogenesis